One subsystem of AGORA2 Escherichia coli KTE1, a genome-scale metabolic model of Escherichia coli KTE1, version 2.01: 36 reactions and 66 genes.

reaction | equation | compartment | EC | gene rule | PMID
6-phospho-beta-glucosidase | Water + Salicin 6-phosphate => 2-(Hydroxymethyl)phenol + D-Glucose 6-phosphate | cytosol | 3.2.1.86 | WP_000078760.1 or WAS_RS16390 or WP_001513393.1 or WP_000110331.1 | -
alpha-D-Glucose 6-phosphate ketol-isomerase | D-Glucose 6-phosphate <=> beta-D-glucose 6-phosphate | cytosol | 5.3.1.9 | WP_000789993.1 or WAS_RS09510 | -
beta-D-Glucose 6-phosphate ketol-isomerase | beta-D-glucose 6-phosphate <=> D-Fructose 6-phosphate | cytosol | 5.3.1.9 | WAS_RS09510 or WP_000789993.1 | -
Phosphofructokinase | ATP + D-Fructose 6-phosphate => ADP + D-Fructose 1,6-bisphosphate + proton | cytosol | 2.7.1.11 | 1169315.3.2698_23.peg or 1169315.3.5119_22.peg | -
Fructose-Bisphosphate Aldolase | D-Fructose 1,6-bisphosphate <=> Dihydroxyacetone phosphate + Glyceraldehyde 3-phosphate | cytosol | 4.1.2.13 | 1169315.3.3116_4.peg or 1169315.3.3969_5.peg or 1169315.3.4641_5.peg | -
Triose-Phosphate Isomerase | Dihydroxyacetone phosphate <=> Glyceraldehyde 3-phosphate | cytosol | 5.3.1.1 | 1169315.3.5122_45.peg | -
Glyceraldehyde-3-Phosphate Dehydrogenase | Glyceraldehyde 3-phosphate + Nicotinamide adenine dinucleotide + hydrogenphosphate <=> 3-Phospho-D-glyceroyl phosphate + proton + Nicotinamide adenine dinucleotide - reduced | cytosol | 1.2.1.12, 1.2.1.59 | 1169315.3.2351_11.peg | -
Acylphosphatase | 3-Phospho-D-glyceroyl phosphate + Water => 3-Phospho-D-glycerate + proton + hydrogenphosphate | cytosol | 3.6.1.7 | WAS_RS02040 | -
Phosphoglycerate Kinase | 3-Phospho-D-glycerate + ATP <=> 3-Phospho-D-glyceroyl phosphate + ADP | cytosol | 2.7.2.3 | 1169315.3.3970_30.peg | -
Diphosphoglyceromutase | 3-Phospho-D-glyceroyl phosphate <=> 2,3-bisphosphonato-D-glycerate(5-) + proton | cytosol | 5.4.2.4 | WAS_RS20570 or WP_001027885.1 or WAS_RS20520 | -
Phosphoglycerate Mutase | D-Glycerate 2-phosphate <=> 3-Phospho-D-glycerate | cytosol | 5.4.2.1, 5.4.2.11, 5.4.2.12 | 1169315.3.1518_33.peg or 1169315.3.653_33.peg | -
Fructose-Bisphosphatase | D-Fructose 1,6-bisphosphate + Water => D-Fructose 6-phosphate + hydrogenphosphate | cytosol | 3.1.3.11 | 1169315.3.3979_10.peg or 1169315.3.423_8.peg or 1169315.3.5128_10.peg | -
Glucose-6-Phosphate Isomerase | D-Glucose 6-phosphate <=> D-Fructose 6-phosphate | cytosol | 5.3.1.9 | 1169315.3.212_27.peg or 1169315.3.3657_27.peg | -
Phosphoglucomutase | D-Glucose 1-phosphate <=> D-Glucose 6-phosphate | cytosol | 5.4.2.2, 5.4.2.5, 5.4.2.8 | WAS_RS03695 or WP_001295675.1 | -
Salicin 6 phosphate glucohydrolase | Water + Salicin 6-phosphate => 2-(Hydroxymethyl)phenol + beta-D-glucose 6-phosphate | cytosol | 3.2.1.86 | WAS_RS17370 or (WP_001513393.1 or WP_000110331.1 or WP_000078760.1 or WAS_RS16390) or (WP_000078760.1 or WAS_RS16390 or WP_001513393.1 or WP_000110331.1) | -
Arbutin 6-phosphate glucohydrolase | Arbutin 6-phosphate + Water => D-Glucose 6-phosphate + Hydroquinone | cytosol | 3.2.1.86 | WAS_RS16390 or WP_000078760.1 or WP_000110331.1 or WP_001513393.1 | -
Arbutin 6-phosphate glucohydrolase | Arbutin 6-phosphate + Water => beta-D-glucose 6-phosphate + Hydroquinone | cytosol | 3.2.1.86 | WAS_RS17370 or (WP_000078760.1 or WAS_RS16390 or WP_001513393.1 or WP_000110331.1) or (WP_000110331.1 or WP_001513393.1 or WAS_RS16390 or WP_000078760.1) | -
alcohol dehydrogenase (ethanol) | Ethanol + Nicotinamide adenine dinucleotide <=> Acetaldehyde + proton + Nicotinamide adenine dinucleotide - reduced | cytosol | 1.1.1.1, 1.1.1.71 | (WAS_RS23655 or WP_000645191.1 or WAS_RS12560 or WP_001362455.1 or WAS_RS08335 or WAS_RS05695 or WAS_RS00300) or (WAS_RS08335 or WP_001362455.1 or WAS_RS12560 or WAS_RS00300 or WAS_RS05695 or WAS_RS23655 or WP_000645191.1) | -
Aldehyde Dehydrogenase (Acetaldehyde, NAD) | Acetaldehyde + Water + Nicotinamide adenine dinucleotide => Acetate + 2 proton + Nicotinamide adenine dinucleotide - reduced | cytosol | 1.2.1.3, 1.2.1.5 | WP_000115926.1 or WP_000153502.1 or WP_001075682.1 or WP_001309845.1 or WP_001065562.1 | -
Acetyl Coenzyme A Synthetase | Acetate + ATP + Coenzyme A => Acetyl-CoA + AMP + Diphosphate | cytosol | 6.2.1.1 | WAS_RS09290 or WP_000078200.1 | -
pyruvate dehydrogenase (dihydrolipoamide) reversible | S-Acetyldihydrolipoamide + Coenzyme A <=> Acetyl-CoA + dihydrolipoamide | cytosol | 2.3.1.12 | WAS_RS06930 | -
pyruvate dehydrogenase (dihydrolipoamide dehydrogenase) | dihydrolipoamide + Nicotinamide adenine dinucleotide => proton + lipoamide + Nicotinamide adenine dinucleotide - reduced | cytosol | 1.8.1.4 | WAS_RS06925 or WAS_RS06925 or WAS_RS05815 | -
aldehyde dehydrogenase D glyceraldehyde NAD | D-Glyceraldehyde + Water + Nicotinamide adenine dinucleotide => D-glycerate + 2 proton + Nicotinamide adenine dinucleotide - reduced | cytosol | - | WP_001065562.1 or WP_001309845.1 or WP_001075682.1 or WP_000153502.1 or WP_000115926.1 | -
6-phospho-beta-glucosidase | 6-Phospho-beta-D-glucosyl-(1,4)-D-glucose + Water => D-Glucose 6-phosphate + D-glucose | cytosol | 3.2.1.86 | (WAS_RS16390 or WP_000078760.1 or WP_000110331.1 or WP_001513393.1) or (WP_000110331.1 or WP_001513393.1 or WAS_RS16390 or WP_000078760.1) | -
aldose 1-epimerase (glucose), reversible | beta D-glucose <=> D-glucose | cytosol | 5.1.3.3 | (WP_001167544.1 or WAS_RS03380) or WAS_RS03365 | -
Hexokinase (D-Glucose:ATP) | ATP + D-glucose => ADP + D-Glucose 6-phosphate + proton | cytosol | 2.7.1.1, 2.7.1.2 | WAS_RS18900 or WP_000170346.1 | -
Enolase | D-Glycerate 2-phosphate <=> Water + Phosphoenolpyruvate | cytosol | 4.2.1.11 | 1169315.3.3804_3.peg | -
Pyruvate Kinase | ADP + proton + Phosphoenolpyruvate => ATP + Pyruvate | cytosol | 2.7.1.40 | 1169315.3.2650_36.peg or 1169315.3.2837_36.peg | -
L-Lactate Dehydrogenase | L-lactate + Nicotinamide adenine dinucleotide <=> proton + Nicotinamide adenine dinucleotide - reduced + Pyruvate | cytosol | 1.1.1.27 | WAS_RS12485 or WAS_RS12485 | -
phosphoenolpyruvate synthase | ATP + Water + Pyruvate => AMP + 2 proton + Phosphoenolpyruvate + hydrogenphosphate | cytosol | 2.7.9.2 | WP_000069361.1 or WAS_RS22405 | -
fructose-1-phosphate kinase | ATP + D-Fructose 1-phosphate => ADP + D-Fructose 1,6-bisphosphate + proton | cytosol | 2.7.1.56 | (unknown gene and (WP_000091263.1 or WAS_RS19930)) or (WAS_RS03375 or WP_000053399.1) | -
Glucose-1-phosphatase, irreversible | D-Glucose 1-phosphate + Water => D-glucose + hydrogenphosphate | cytosol | - | WAS_RS01900 | -
glucose-1-phosphate adenylyltransferase | ATP + D-Glucose 1-phosphate + proton => ADP alpha-D-glucoside(2-) + Diphosphate | cytosol | 2.7.7.27 | unknown gene and (WAS_RS13555 or WP_000253975.1) | -
ATPD-glucose 6-phosphotransferase | ATP + beta D-glucose => ADP + beta-D-glucose 6-phosphate + proton | cytosol | 2.7.1.1 | WAS_RS18900 or WP_000170346.1 | -
3-Phospho-D-erythronate hydro-lyase | 3-Phospho-D-erythronate <=> Water + Phosphoenol-4-deoxy-3-tetrulosonate | cytosol | - | WAS_RS19455 or WP_001255627.1 | -
Phosphofructokinase | ATP + D-Tagatose 6-phosphate => ADP + proton + D-Tagatose 1,6-biphosphate | cytosol | 2.7.1.11 | ((WP_000091263.1 or WAS_RS19930) and unknown gene) or WAS_RS10905 or (WAS_RS03375 or WP_000053399.1) | -

Subsystem: Glycolysis/gluconeogenesis